AGORA2 Streptococcus mutans TCI 70: Unassigned
Organism: Streptococcus mutans TCI 70
4 reactions and 9 genes.

reaction | equation | compartment | EC | gene rule | PMID
OAADC: Oxaloacetate Decarboxylase | H+ + Oxaloacetate → CO2 + Pyruvate | cytosol | 1.1.1.38, 1.1.1.40, 4.1.1.-, 4.1.1.3 | K59_RS0104510 or K59_RS0104475 or K59_RS0104480 or (K59_RS0104075 or WP_019322561.1) | -
r0339: ATP:(R)-Glycerate 3-Phosphotransferase Ec:2.7.1.31 | ATP + D-glycerate → 3-Phospho-D-glycerate + ADP + H+ | cytosol | 2.7.1.31 | (WP_002289740.1 or K59_RS0105500) or K59_RS0104155 | -
r0422: Isocitrate:NADP+ Oxidoreductase (Decarboxylating) Ec:1.1.1.42 | Isocitrate + NADP+ ⇌ oxalatosuccinate(3-) + H+ + NADPH | cytosol | 1.1.1.42 | K59_RS0102945 | -
r0082: Oxalosuccinate:NADP+ Oxidoreductase (Decarboxylating) Ec:1.1.1.42 | oxalatosuccinate(3-) + H+ → 2-Oxoglutarate + CO2 | cytosol | 1.1.1.42 | K59_RS0102945 | -